One subsystem of filtered-Reactions.tbl (DriesClose/Validation-PaRMMoSaHN), a genome-scale metabolic model of an organism or community that the file does not name: 31 reactions and 5 genes.

1. (3R)-3-Hydroxybutanoyl-[acyl-carrier-protein] hydro-lyase, EC 4.2.1.59, 4.2.1.58, 4.2.1.60, 4.2.1.61
   (R)-3-Hydroxybutanoyl-[acyl-carrier protein] → H2O + But-2-enoyl-[acyl-carrier protein]  (cytosol)
   Genes: KDHFCO_02870 or KDHFCO_09235

2. 3-hydroxyacyl-[acyl-carrier-protein] dehydratase (n-C4:0), EC 4.2.1.59, 4.2.1.58, 4.2.1.60, 4.2.1.61
   (R)-3-Hydroxyacyl-[acyl-carrier protein] ⇌ H2O + But-2-enoyl-[acyl-carrier protein]  (cytosol)
   Genes: KDHFCO_02870 or KDHFCO_09235

3. (3R)-3-Hydroxybutanoyl-[acyl-carrier-protein] hydro-lyase, EC 4.2.1.59, 4.2.1.58, 4.2.1.60, 4.2.1.61
   D-3-Hydroxyhexanoyl-[acp] ⇌ H2O + (2E)-Hexenoyl-[acp]  (cytosol)
   Genes: KDHFCO_02870 or KDHFCO_09235 or KDHFCO_09475

4. (3R)-3-Hydroxypalmitoyl-[acyl-carrier-protein] hydro-lyase, EC 4.2.1.59, 4.2.1.58, 4.2.1.60, 4.2.1.61
   R-3-hydroxypalmitoyl-acyl-carrierprotein- ⇌ H2O + (2E)-Hexadecenoyl-[acp]  (cytosol)
   Genes: KDHFCO_02870 or KDHFCO_09235 or KDHFCO_09475

5. (3R)-3-Hydroxybutanoyl-[acyl-carrier-protein] hydro-lyase, EC 4.2.1.59, 4.2.1.58, 4.2.1.60, 4.2.1.61
   (R)-3-Hydroxydecanoyl-[acyl-carrier protein] ⇌ H2O + (2E)-Decenoyl-[acp]  (cytosol)
   Genes: KDHFCO_02870 or KDHFCO_09235 or KDHFCO_09475

6. (3R)-3-Hydroxybutanoyl-[acyl-carrier-protein] hydro-lyase, EC 4.2.1.59, 4.2.1.58, 4.2.1.60, 4.2.1.61
   (R)-3-Hydroxyoctanoyl-[acyl-carrier protein] → H2O + (2E)-Octenoyl-[acp]  (cytosol)
   Genes: KDHFCO_02870 or KDHFCO_09235 or KDHFCO_09475

7. (3R)-3-Hydroxypalmitoyl-[acyl-carrier-protein] hydro-lyase, EC 4.2.1.59, 4.2.1.58, 4.2.1.60, 4.2.1.61
   HMA ⇌ H2O + (2E)-Tetradecenoyl-[acp]  (cytosol)
   Genes: KDHFCO_02870 or KDHFCO_09235 or KDHFCO_09475

8. Octanoyl-[acyl-carrier protein]:malonyl-[acyl-carrier-protein] C-acyltransferase (decarboxylating), EC 2.3.1.180
   H+ + Octanoyl-ACP + Malonyl-acyl-carrierprotein- → CO2 + 3-oxodecanoyl-acp + ACP  (cytosol)
   Genes: KDHFCO_09245 or KDHFCO_09265 or KDHFCO_09475

9. Tetradecanoyl-[acyl-carrier protein]:malonyl-[acyl-carrier-protein] C-acyltransferase (decarboxylating), EC 2.3.1.180
   H+ + Myristoyl-ACP + Malonyl-acyl-carrierprotein- → CO2 + 3-oxohexadecanoyl-acp + ACP  (cytosol)
   Genes: KDHFCO_09245 or KDHFCO_09265 or KDHFCO_09475

10. dodecanoyl-[acyl-carrier-protein]:malonyl-[acyl-carrier-protein] C-acyltransferase (decarboxylating), EC 2.3.1.180
   H+ + Dodecanoyl-ACP + Malonyl-acyl-carrierprotein- → CO2 + 3-oxotetradecanoyl-acp + ACP  (cytosol)
   Genes: KDHFCO_09245 or KDHFCO_09265 or KDHFCO_09475

11. butyryl-[acyl-carrier protein]:malonyl-[acyl-carrier-protein] C-acyltransferase (decarboxylating), EC 2.3.1.180
   H+ + Butyryl-ACP + Malonyl-acyl-carrierprotein- → CO2 + 3-Oxohexanoyl-[acp] + ACP  (cytosol)
   Genes: KDHFCO_09245 or KDHFCO_09265 or KDHFCO_09475

12. Decanoyl-[acyl-carrier protein]:malonyl-[acyl-carrier-protein] C-acyltransferase (decarboxylating), EC 2.3.1.180
   H+ + Decanoyl-ACP + Malonyl-acyl-carrierprotein- → CO2 + 3-oxododecanoyl-acp + ACP  (cytosol)
   Genes: KDHFCO_09245 or KDHFCO_09265 or KDHFCO_09475

13. hexanoyl-[acyl-carrier protein]:malonyl-[acyl-carrier-protein] C-acyltransferase (decarboxylating), EC 2.3.1.180
   H+ + Hexanoyl-ACP + Malonyl-acyl-carrierprotein- → CO2 + 3-oxooctanoyl-acp + ACP  (cytosol)
   Genes: KDHFCO_09245 or KDHFCO_09265 or KDHFCO_09475

14. (3R)-3-Hydroxypalmitoyl-[acyl-carrier protein] hydro-lyase, EC 4.2.1.59, 4.2.1.58, 4.2.1.60, 4.2.1.61
   R-3-hydroxypalmitoyl-acyl-carrierprotein- ⇌ H2O + 2-Hexadecenoyl-[acyl-carrier protein]  (cytosol)
   Genes: KDHFCO_02870 or KDHFCO_09235

15. 3-hydroxyacyl-[acyl-carrier-protein] dehydratase (n-C12:1), EC 4.2.1.59, 4.2.1.58, 4.2.1.60, 4.2.1.61
   (R)-3-hydroxy-cis-dodec-5-enoyl-[acyl-carrier protein] → H2O + trans-3-cis-5-dodecenoyl-[acyl-carrier protein]  (cytosol)
   Genes: KDHFCO_02870 or KDHFCO_09235

16. 3-hydroxyacyl-[acyl-carrier-protein] dehydratase (n-C14:1), EC 4.2.1.59, 4.2.1.58, 4.2.1.60, 4.2.1.61
   (R)-3-hydroxy-cis-myristol-7-eoyl-[acyl-carrier protein] → H2O + trans-3-cis-7-myristoleoyl-[acyl-carrier protein]  (cytosol)
   Genes: KDHFCO_02870 or KDHFCO_09235

17. 3-hydroxyacyl-[acyl-carrier-protein] dehydratase (n-C16:1), EC 4.2.1.59, 4.2.1.58, 4.2.1.60, 4.2.1.61
   (R)-3-hydroxy-cis-palm-9-eoyl-[acyl-carrier protein] → H2O + trans-3-cis-9-palmitoleoyl-[acyl-carrier protein]  (cytosol)
   Genes: KDHFCO_02870 or KDHFCO_09235

18. 3-hydroxyacyl-[acyl-carrier-protein] dehydratase (n-C18:0), EC 4.2.1.59, 4.2.1.58, 4.2.1.60, 4.2.1.61
   R-3-Hydroxyoctadecanoyl-acyl-carrierprotein- → H2O + trans-octadec-2-enoyl-[acyl-carrier protein]  (cytosol)
   Genes: KDHFCO_02870 or KDHFCO_09235

19. 3-hydroxyacyl-[acyl-carrier-protein] dehydratase (n-C18:1), EC 4.2.1.59, 4.2.1.58, 4.2.1.60, 4.2.1.61
   (R)-3-hydroxy-cis-vacc-11-enoyl-[acyl-carrier protein] → H2O + trans-3-cis-11-vacceoyl-[acyl-carrier protein]  (cytosol)
   Genes: KDHFCO_02870 or KDHFCO_09235

20. 3-oxoacyl-[acyl-carrier-protein] synthase (n-C12:1), EC 2.3.1.179, 2.3.1.41
   H+ + Malonyl-acyl-carrierprotein- + cis-dec-3-enoyl-[acyl-carrier protein] → CO2 + ACP + 3-oxo-cis-dodec-5-enoyl-[acyl-carrier protein]  (cytosol)
   Genes: KDHFCO_09245

21. 3-oxoacyl-[acyl-carrier-protein] synthase (n-C14:1), EC 2.3.1.179, 2.3.1.41
   H+ + Malonyl-acyl-carrierprotein- + cis-dodec-5-enoyl-[acyl-carrier protein] → CO2 + ACP + 3-oxo-cis-myristol-7-eoyl-[acyl-carrier protein]  (cytosol)
   Genes: KDHFCO_09245

22. 3-oxoacyl-[acyl-carrier-protein] synthase (n-C16:1), EC 2.3.1.179, 2.3.1.41
   H+ + Malonyl-acyl-carrierprotein- + Tetradecenoyl-ACP → CO2 + ACP + 3-oxo-cis-palm-9-eoyl-[acyl-carrier protein]  (cytosol)
   Genes: KDHFCO_09245

23. 3-oxoacyl-[acyl-carrier-protein] synthase (n-C18:0), EC 2.3.1.179, 2.3.1.41
   H+ + Malonyl-acyl-carrierprotein- + Palmitoyl-ACP → CO2 + ACP + 3-Oxooctadecanoyl-[acyl-carrier protein]  (cytosol)
   Genes: KDHFCO_09245

24. 3-oxoacyl-[acyl-carrier-protein] synthase (n-C18:1), EC 2.3.1.179, 2.3.1.41
   H+ + Malonyl-acyl-carrierprotein- + Hexadecenoyl-ACP → CO2 + ACP + 3-oxo-cis-vacc-11-enoyl-[acyl-carrier protein]  (cytosol)
   Genes: KDHFCO_09245

25. b-ketoacyl synthetase (Iso-C14:0), EC 2.3.1.179, 2.3.1.41
   12 H+ + 8 NADPH + 4 Malonyl-acyl-carrierprotein- + Iso-C6:0 ACP → 4 H2O + 4 CO2 + 8 NADP + 4 ACP + Iso-C14:0 ACP  (cytosol)
   Genes: KDHFCO_09245

26. b-ketoacyl synthetase (Iso-C15:0), EC 2.3.1.179, 2.3.1.41
   12 H+ + 8 NADPH + 4 Malonyl-acyl-carrierprotein- + Iso-C7:0 ACP → 4 H2O + 4 CO2 + 8 NADP + 4 ACP + iso-C15:0 ACP  (cytosol)
   Genes: KDHFCO_09245

27. b-ketoacyl synthetase (C15:0), EC 2.3.1.179, 2.3.1.41
   15 H+ + 10 NADPH + 5 Malonyl-acyl-carrierprotein- + Fatty Acid (n-C5:0 ACP) → 5 H2O + 5 CO2 + 10 NADP + 5 ACP + pentadecanoyl-ACP (n-C15:0ACP)  (cytosol)
   Genes: KDHFCO_09245

28. b-ketoacyl synthetase (Iso-C16:0), EC 2.3.1.179, 2.3.1.41
   15 H+ + 10 NADPH + 5 Malonyl-acyl-carrierprotein- + Iso-C6:0 ACP → 5 H2O + 5 CO2 + 10 NADP + 5 ACP + Iso-C16:0 ACP  (cytosol)
   Genes: KDHFCO_09245

29. b-ketoacyl synthetase (C17:0), EC 2.3.1.179, 2.3.1.41
   18 H+ + 12 NADPH + 6 Malonyl-acyl-carrierprotein- + Fatty Acid (n-C5:0 ACP) → 6 H2O + 6 CO2 + 12 NADP + 6 ACP + heptadecanoyl-ACP (n-C17:0ACP)  (cytosol)
   Genes: KDHFCO_09245

30. MALONYL-ACPDECARBOX-RXN, EC 2.3.1.179, 2.3.1.41
   H+ + Malonyl-acyl-carrierprotein- → CO2 + Acetyl-ACP  (cytosol)
   Genes: KDHFCO_09245

31. Acyl-[acyl-carrier-protein]:malonyl-[acyl-carrier-protein] C-acyltransferase (decarboxylating), EC 2.3.1.180
   H+ + Malonyl-acyl-carrierprotein- + Acetyl-ACP → CO2 + Acetoacetyl-ACP + ACP  (cytosol)
   Genes: KDHFCO_09245 or KDHFCO_09265 or KDHFCO_09475

Subsystem: stearate biosynthesis IV